Pathway: Pyruvate metabolism - Helicobacter pylori SouthAfrica20
KEGG pathway hpys00620
Organism: Helicobacter pylori SouthAfrica20 (Prokaryotes > Bacteria > Campylobacterota > Helicobacter)
Genes are placed on KEGG's reference pathway by orthology. The organism may not use every step.
Class: Metabolism > Carbohydrate metabolism

[Phosphate acetyltransferase-acetate kinase pathway, acetyl-CoA => acetate (module M00579, complete in this genome)]
1. Acetyl-CoA <=> Acetyl phosphate. Acetyl-CoA + Orthophosphate <=> CoA + Acetyl phosphate (R00230, EC 2.3.1.8). Catalysed by phosphate acetyltransferase: pta (HPSA20_0957).
2. Acetyl phosphate <=> Acetate. ATP + Acetate <=> ADP + Acetyl phosphate (R00315, EC 2.7.2.1). Catalysed by acetate kinase: ackA (HPSA20_0956).

[Further reactions]
  Pyruvate <=> Acetyl-CoA. 2 Reduced ferredoxin + Acetyl-CoA + CO2 + 2 H+ <=> 2 Oxidized ferredoxin + Pyruvate + CoA (R01196, EC 1.2.7.1, 1.2.7.11). Catalysed by pyruvate ferredoxin oxidoreductase alpha subunit: HPSA20_1185; pyruvate ferredoxin oxidoreductase beta subunit: HPSA20_1186; pyruvate ferredoxin oxidoreductase delta subunit: HPSA20_1184; 2-oxoglutarate/2-oxoacid ferredoxin oxidoreductase subunit alpha: HPSA20_0605; 2-oxoglutarate/2-oxoacid ferredoxin oxidoreductase subunit beta: HPSA20_0606.
  Pyruvate <=> Acetyl-CoA. Pyruvate + CoA + Oxidized flavodoxin <=> Acetyl-CoA + CO2 + Reduced flavodoxin (R10866, EC 1.2.8.1). Catalysed by pyruvate synthase (flavodoxin) subunit A: HPSA20_1185; pyruvate synthase (flavodoxin) subunit B: HPSA20_1186; pyruvate synthase (flavodoxin) subunit C: HPSA20_1182; pyruvate synthase (flavodoxin) subunit D: HPSA20_1184.
  Pyruvate <=> Phosphoenolpyruvate. ATP + Pyruvate + H2O <=> AMP + Phosphoenolpyruvate + Orthophosphate (R00199, EC 2.7.9.2). Catalysed by pyruvate, water dikinase: HPSA20_0138, HPSA20_0139.
  Acetyl-CoA => Acetoacetyl-CoA. 2 Acetyl-CoA <=> CoA + Acetoacetyl-CoA (R00238, EC 2.3.1.9). Catalysed by acetyl-CoA C-acetyltransferase: HPSA20_0721.
  Acetyl-CoA => Malonyl-CoA. ATP + Acetyl-CoA + HCO3- <=> ADP + Orthophosphate + Malonyl-CoA (R00742, EC 6.4.1.2). Catalysed by acetyl-CoA carboxylase, biotin carboxylase subunit: accC (HPSA20_1152); acetyl-CoA carboxylase carboxyl transferase subunit alpha: accA (HPSA20_0569); acetyl-CoA carboxylase carboxyl transferase subunit beta: accD (HPSA20_1008); acetyl-CoA carboxylase biotin carboxyl carrier protein: accB (HPSA20_1151).
  (R)-Lactate => Pyruvate. (R)-Lactate + Acceptor <=> Pyruvate + Reduced acceptor (R00297, EC 1.1.99.6). Catalysed by D-lactate dehydrogenase: HPSA20_1316.
  (S)-Malate <=> Fumarate. (S)-Malate <=> Fumarate + H2O (R01082, EC 4.2.1.2). Catalysed by fumarate hydratase, class II: fumC (HPSA20_1430).
  Fumarate => Succinate. Quinone + Succinate <=> Hydroquinone + Fumarate (R02164, EC 1.3.5.1). Catalysed by succinate dehydrogenase flavoprotein subunit: HPSA20_0212; succinate dehydrogenase iron-sulfur subunit: HPSA20_0211; succinate dehydrogenase subunit C: HPSA20_0213.
  (S)-Malate <=> Oxaloacetate. (S)-Malate + FAD <=> Oxaloacetate + FADH2 (R01257, EC 1.1.5.4). Catalysed by malate dehydrogenase (quinone): HPSA20_0099.
  Ethanol <=> Acetaldehyde. Ethanol + NADP+ <=> Acetaldehyde + NADPH + H+ (R00746, EC 1.1.1.2). Catalysed by alcohol dehydrogenase (NADP+): HPSA20_1177, HPSA20_1618.
  (R)-S-Lactoylglutathione => (R)-Lactate. (R)-S-Lactoylglutathione + H2O <=> Glutathione + (R)-Lactate (R01736, EC 3.1.2.6). Catalysed by hydroxyacylglutathione hydrolase: HPSA20_0861.

[Modules complete in this genome]
  Phosphate acetyltransferase-acetate kinase pathway, acetyl-CoA => acetate (M00579)
  Pyruvate oxidation, pyruvate => acetyl-CoA (M00307)
